Teichoic acid biosynthesis - Bdellovibrio bacteriovorus HD100
KEGG pathway bba00552
Organism: Bdellovibrio bacteriovorus HD100 (Prokaryotes > Bacteria > Bdellovibrionota > Bdellovibrio)
Genes are placed on KEGG's reference pathway by orthology. The organism may not use every step.
Class: Metabolism > Glycan biosynthesis and metabolism

[Reactions]
* di-trans,poly-cis-Undecaprenyl diphosphate => di-trans,poly-cis-Undecaprenyl phosphate. di-trans,poly-cis-Undecaprenyl diphosphate + H2O <=> di-trans,poly-cis-Undecaprenyl phosphate + Orthophosphate (R05627, EC 3.6.1.27). Catalysed by undecaprenyl-diphosphatase: bacA (Bd2694).
* UDP-N-acetyl-alpha-D-glucosamine => UDP-2-acetamido-4-dehydro-2,6-dideoxyglucose. UDP-N-acetyl-alpha-D-glucosamine <=> UDP-2-acetamido-4-dehydro-2,6-dideoxyglucose + H2O (R10266, EC 4.2.1.135). Catalysed by UDP-N-acetylglucosamine 4,6-dehydratase: wbpM (Bd1700).
